# Biosynthesis of secondary metabolites - Sphingomonas sp. LK11 (part 3 of 3)
KEGG pathway splk01110
Organism: Sphingomonas sp. LK11 (Prokaryotes > Bacteria > Alphaproteobacteria > Sphingomonas)
Genes are placed on KEGG's reference pathway by orthology. The organism may not use every step.

Further reactions
* Phosphatidyl-N-dimethylethanolamine <=> Phosphatidylcholine. S-Adenosyl-L-methionine + Phosphatidyl-N-dimethylethanolamine <=> S-Adenosyl-L-homocysteine + Phosphatidylcholine (R01320, EC 2.1.1.71). Catalysed by phosphatidylethanolamine/phosphatidyl-N-methylethanolamine N-methyltransferase: AV944_05735.
* ADP <=> ATP. ATP + NDP <=> ADP + Nucleoside triphosphate (R00331, EC 2.7.4.6). Catalysed by nucleoside-diphosphate kinase: ndk (AV944_11400).
* L-Glutamate 5-semialdehyde <=> L-Glutamyl 5-phosphate. L-Glutamate 5-semialdehyde + Orthophosphate + NADP+ <=> L-Glutamyl 5-phosphate + NADPH + H+ (R03313, EC 1.2.1.41). Catalysed by glutamate-5-semialdehyde dehydrogenase: proA (AV944_16430).
* N-Acetyl-L-glutamate 5-semialdehyde <=> N-Acetyl-L-glutamate 5-phosphate. N-Acetyl-L-glutamate 5-semialdehyde + Orthophosphate + NADP+ <=> N-Acetyl-L-glutamate 5-phosphate + NADPH + H+ (R03443, EC 1.2.1.38). Catalysed by N-acetyl-gamma-glutamyl-phosphate reductase: AV944_12225.
* L-Ornithine <=> Putrescine. L-Ornithine <=> Putrescine + CO2 (R00670, EC 4.1.1.17). Catalysed by ornithine decarboxylase: AV944_13780.
* sn-Glycerol 3-phosphate <=> Glycerone phosphate. sn-Glycerol 3-phosphate + NAD+ <=> Glycerone phosphate + NADH + H+ (R00842, EC 1.1.1.94). Catalysed by glycerol-3-phosphate dehydrogenase (NAD(P)+): AV944_02160.
* sn-Glycerol 3-phosphate <=> Glycerone phosphate. sn-Glycerol 3-phosphate + NADP+ <=> Glycerone phosphate + NADPH + H+ (R00844, EC 1.1.1.94). Catalysed by glycerol-3-phosphate dehydrogenase (NAD(P)+): AV944_02160.
* sn-Glycerol 3-phosphate <=> Glycerone phosphate. sn-Glycerol 3-phosphate + FAD <=> Glycerone phosphate + FADH2 (R00848, EC 1.1.5.3). Catalysed by glycerol-3-phosphate dehydrogenase: AV944_08045.
* sn-Glycerol 3-phosphate <=> 1-Acyl-sn-glycerol 3-phosphate. Acyl phosphate + sn-Glycerol 3-phosphate <=> 1-Acyl-sn-glycerol 3-phosphate + Orthophosphate (R12241, EC 2.3.1.275). Catalysed by acyl phosphate:glycerol-3-phosphate acyltransferase: AV944_05310.
* D-Ribulose 5-phosphate <=> D-Xylulose 5-phosphate (R01529, EC 5.1.3.1). Catalysed by ribulose-phosphate 3-epimerase: AV944_02680.
* 2-Polyprenyl-6-methoxyphenol <=> 2-Polyprenyl-6-methoxy-1,4-benzoquinone. 2-Polyprenyl-6-methoxyphenol + Oxygen <=> 2-Polyprenyl-6-methoxy-1,4-benzoquinone + H2O (R08773, EC 1.14.13.-). Catalysed by 2-octaprenyl-6-methoxyphenol hydroxylase: AV944_02115.
* 2-Polyprenyl-6-methoxy-1,4-benzoquinone <=> 2-Polyprenyl-3-methyl-6-methoxy-1,4-benzoquinone. 2-Polyprenyl-6-methoxy-1,4-benzoquinone + S-Adenosyl-L-methionine <=> 2-Polyprenyl-3-methyl-6-methoxy-1,4-benzoquinone + S-Adenosyl-L-homocysteine (R08774). Catalysed by demethylmenaquinone methyltransferase / 2-methoxy-6-polyprenyl-1,4-benzoquinol methylase: ubiE.
* 2-Polyprenyl-3-methyl-6-methoxy-1,4-benzoquinone <=> 2-Polyprenyl-3-methyl-5-hydroxy-6-methoxy-1,4-benzoquinone. 2-Polyprenyl-3-methyl-6-methoxy-1,4-benzoquinone + Reduced acceptor + Oxygen <=> 2-Polyprenyl-3-methyl-5-hydroxy-6-methoxy-1,4-benzoquinone + Acceptor + H2O (R08775, EC 1.14.13.-). Catalysed by 3-demethoxyubiquinol 3-hydroxylase: AV944_16470.
* D-Fructose 1,6-bisphosphate <=> Glycerone phosphate + D-Glyceraldehyde 3-phosphate (R01068, EC 4.1.2.13). Catalysed by fructose-bisphosphate aldolase, class I: AV944_12970.
* D-Glyceraldehyde 3-phosphate <=> Glycerone phosphate (R01015, EC 5.3.1.1). Catalysed by triosephosphate isomerase (TIM): AV944_08055, AV944_12755.
* D-Glyceraldehyde 3-phosphate <=> 3-Phospho-D-glyceroyl phosphate. D-Glyceraldehyde 3-phosphate + Orthophosphate + NAD+ <=> 3-Phospho-D-glyceroyl phosphate + NADH + H+ (R01061, EC 1.2.1.12). Catalysed by glyceraldehyde 3-phosphate dehydrogenase (phosphorylating): gapA (AV944_12995).
* D-Glyceraldehyde 3-phosphate + D-Fructose 6-phosphate <=> D-Erythrose 4-phosphate + D-Xylulose 5-phosphate. D-Fructose 6-phosphate + D-Glyceraldehyde 3-phosphate <=> D-Erythrose 4-phosphate + D-Xylulose 5-phosphate (R01067, EC 2.2.1.1). Catalysed by transketolase: AV944_14850.
* D-Glyceraldehyde 3-phosphate + Sedoheptulose 7-phosphate <=> D-Xylulose 5-phosphate + D-Ribose 5-phosphate. Sedoheptulose 7-phosphate + D-Glyceraldehyde 3-phosphate <=> D-Ribose 5-phosphate + D-Xylulose 5-phosphate (R01641, EC 2.2.1.1). Catalysed by transketolase: AV944_14850.
* D-Ribose 5-phosphate <=> 5-Phospho-alpha-D-ribose 1-diphosphate. ATP + D-Ribose 5-phosphate <=> AMP + 5-Phospho-alpha-D-ribose 1-diphosphate (R01049, EC 2.7.6.1). Catalysed by ribose-phosphate pyrophosphokinase: AV944_02090.
* D-Ribose 5-phosphate <=> D-Ribulose 5-phosphate (R01056, EC 5.3.1.6). Catalysed by ribose 5-phosphate isomerase A: AV944_14855; ribose 5-phosphate isomerase B: AV944_03995.
* D-Glyceraldehyde 3-phosphate + Sedoheptulose 7-phosphate <=> D-Erythrose 4-phosphate + D-Fructose 6-phosphate. Sedoheptulose 7-phosphate + D-Glyceraldehyde 3-phosphate <=> D-Erythrose 4-phosphate + D-Fructose 6-phosphate (R08575, EC 2.2.1.2). Catalysed by transaldolase: AV944_14845.
* D-Fructose 6-phosphate <=> D-Fructose 1,6-bisphosphate. D-Fructose 1,6-bisphosphate + H2O <=> D-Fructose 6-phosphate + Orthophosphate (R00762, EC 3.1.3.11). Catalysed by fructose-1,6-bisphosphatase I: AV944_06200; fructose-1,6-bisphosphatase II / sedoheptulose-1,7-bisphosphatase: glpX (AV944_04565).
* 2-Oxoadipate <=> Glutaryl-CoA. 2-Oxoadipate + CoA + NAD+ <=> Glutaryl-CoA + CO2 + NADH + H+ (R01933, EC 1.2.1.-). Catalysed by dihydrolipoyl dehydrogenase: AV944_14555, AV944_16195; 2-oxoglutarate dehydrogenase E2 component (dihydrolipoamide succinyltransferase): AV944_16200.
* Glutaryl-CoA <=> Crotonoyl-CoA. Glutaryl-CoA + Electron-transferring flavoprotein <=> Crotonoyl-CoA + Reduced electron-transferring flavoprotein + CO2 (R02488, EC 1.3.8.6). Catalysed by glutaryl-CoA dehydrogenase: AV944_07380.
* Indole <=> L-Tryptophan. L-Serine + Indole <=> L-Tryptophan + H2O (R00674, EC 4.2.1.20). Catalysed by tryptophan synthase alpha chain: trpA; tryptophan synthase beta chain: AV944_10935.
* Agmatine <=> N-Carbamoylputrescine. Agmatine + H2O <=> N-Carbamoylputrescine + Ammonia (R01416, EC 3.5.3.12). Catalysed by agmatine deiminase: AV944_04060.
* Propanoyl-CoA <=> (S)-Methylmalonyl-CoA. ATP + Propanoyl-CoA + HCO3- <=> ADP + Orthophosphate + (S)-Methylmalonyl-CoA (R01859, EC 6.4.1.3). Catalysed by propionyl-CoA carboxylase beta subunit: AV944_17325.
* Prephenate <=> 3-(4-Hydroxyphenyl)pyruvate. Prephenate + NAD+ <=> 3-(4-Hydroxyphenyl)pyruvate + CO2 + NADH + H+ (R01728, EC 1.3.1.12). Catalysed by cyclohexadieny/prephenate dehydrogenase: AV944_01865.
* Isocitrate <=> Oxalosuccinate. Isocitrate + NADP+ <=> Oxalosuccinate + NADPH + H+ (R01899, EC 1.1.1.42). Catalysed by isocitrate dehydrogenase: AV944_08170.
* Oxalosuccinate <=> 2-Oxoglutarate. Oxalosuccinate <=> 2-Oxoglutarate + CO2 (R00268, EC 1.1.1.42). Catalysed by isocitrate dehydrogenase: AV944_08170.
* (S)-Malate <=> Oxaloacetate. (S)-Malate + Quinone <=> Oxaloacetate + Hydroquinone (R00361, EC 1.1.5.4). Catalysed by malate dehydrogenase (quinone): AV944_13900.
* (S)-Malate <=> Fumarate. (S)-Malate <=> Fumarate + H2O (R01082, EC 4.2.1.2). Catalysed by fumarate hydratase, class I: AV944_16785; fumarate hydratase, class II: AV944_15390.
* D-Glucose 1-phosphate <=> alpha-D-Glucose 6-phosphate (R00959, EC 5.4.2.2). Catalysed by phosphoglucomutase: AV944_17260.
* alpha-D-Glucose 6-phosphate <=> beta-D-Glucose 6-phosphate (R02739, EC 5.3.1.9). Catalysed by glucose-6-phosphate isomerase: AV944_15965.
* beta-D-Glucose 6-phosphate <=> D-Glucono-1,5-lactone 6-phosphate. beta-D-Glucose 6-phosphate + NADP+ <=> D-Glucono-1,5-lactone 6-phosphate + NADPH + H+ (R02736, EC 1.1.1.363, 1.1.1.49). Catalysed by glucose-6-phosphate 1-dehydrogenase: AV944_12230.
* D-Glucono-1,5-lactone 6-phosphate <=> 6-Phospho-D-gluconate. D-Glucono-1,5-lactone 6-phosphate + H2O <=> 6-Phospho-D-gluconate (R02035, EC 3.1.1.31). Catalysed by 6-phosphogluconolactonase: AV944_12235; 6-phosphogluconolactonase: AV944_16670.
* 6-Phospho-D-gluconate <=> D-Ribulose 5-phosphate. 6-Phospho-D-gluconate + NADP+ <=> D-Ribulose 5-phosphate + CO2 + NADPH + H+ (R01528, EC 1.1.1.44). Catalysed by 6-phosphogluconate dehydrogenase: AV944_14840.
* 6-Phospho-D-gluconate <=> D-Ribulose 5-phosphate. 6-Phospho-D-gluconate + NAD+ <=> D-Ribulose 5-phosphate + CO2 + NADH + H+ (R10221, EC 1.1.1.343). Catalysed by 6-phosphogluconate dehydrogenase: AV944_14840.
* beta-D-Glucose 6-phosphate <=> D-Glucono-1,5-lactone 6-phosphate. beta-D-Glucose 6-phosphate + NAD+ <=> D-Glucono-1,5-lactone 6-phosphate + NADH + H+ (R10907, EC 1.1.1.363). Catalysed by glucose-6-phosphate 1-dehydrogenase: AV944_12230.
* alpha-D-Glucose 6-phosphate <=> beta-D-Fructose 6-phosphate (R02740, EC 5.3.1.9). Catalysed by glucose-6-phosphate isomerase: AV944_15965.
* alpha-D-Glucose 6-phosphate <=> D-Fructose 6-phosphate (R13199, EC 5.3.1.9). Catalysed by glucose-6-phosphate isomerase: AV944_15965.
* D-Glucose 1-phosphate <=> D-Glucose 6-phosphate (R08639, EC 5.4.2.2). Catalysed by phosphoglucomutase: AV944_17260.
* D-Glucose 6-phosphate <=> D-Glucose. ATP + D-Glucose <=> ADP + D-Glucose 6-phosphate (R00299, EC 2.7.1.2). Catalysed by glucokinase: AV944_12245.
* D-Glucono-1,5-lactone <=> D-Gluconic acid. D-Glucono-1,5-lactone + H2O <=> D-Gluconic acid (R01519, EC 3.1.1.17). Catalysed by gluconolactonase: AV944_06325.
* D-Gluconic acid <=> 6-Phospho-D-gluconate. ATP + D-Gluconic acid <=> ADP + 6-Phospho-D-gluconate (R01737, EC 2.7.1.12). Catalysed by gluconokinase: AV944_10165.
* D-Glucose 6-phosphate <=> D-Fructose 6-phosphate (R00771, EC 5.3.1.9). Catalysed by glucose-6-phosphate isomerase: AV944_15965.
* D-Glucose 6-phosphate <=> 1D-myo-Inositol 3-phosphate (R07324, EC 5.5.1.4). Catalysed by myo-inositol-1-phosphate synthase: AV944_05840, AV944_17710.
* 1D-myo-Inositol 3-phosphate <=> myo-Inositol. 1D-myo-Inositol 3-phosphate + H2O <=> myo-Inositol + Orthophosphate (R01187, EC 3.1.3.25). Catalysed by myo-inositol-1(or 4)-monophosphatase: AV944_12950, AV944_16040.
* Starch <=> D-Glucose 1-phosphate. Starch + Orthophosphate <=> Amylose + D-Glucose 1-phosphate (R02111, EC 2.4.1.1). Catalysed by glycogen phosphorylase: AV944_17240; 4-alpha-glucanotransferase: AV944_10740.
* alpha,alpha-Trehalose <=> D-Glucose. alpha,alpha-Trehalose + H2O <=> 2 D-Glucose (R00010, EC 3.2.1.28). Catalysed by alpha,alpha-trehalase: AV944_17395.
* Succinate <=> Succinyl-CoA. ATP + Succinate + CoA <=> ADP + Orthophosphate + Succinyl-CoA (R00405, EC 6.2.1.5). Catalysed by succinyl-CoA synthetase alpha subunit: AV944_16210; succinyl-CoA synthetase beta subunit: sucC (AV944_02075).
* Succinate <=> Fumarate. Quinone + Succinate <=> Hydroquinone + Fumarate (R02164, EC 1.3.5.1). Catalysed by succinate dehydrogenase flavoprotein subunit: AV944_17355; succinate dehydrogenase iron-sulfur subunit: AV944_16230; succinate dehydrogenase cytochrome b subunit: AV944_17345; succinate dehydrogenase membrane anchor subunit: AV944_17350.
* Succinate <=> Succinyl-CoA. Succinyl-CoA + Acetate <=> Acetyl-CoA + Succinate (R10343, EC 2.8.3.18). Catalysed by succinyl-CoA:acetate CoA-transferase: AV944_01545.
* L-Threonine <=> Glycine. L-Threonine <=> Glycine + Acetaldehyde (R00751, EC 4.1.2.48). Catalysed by threonine aldolase: AV944_03155, AV944_03310.
* L-Threonine <=> 2-Oxobutanoate. L-Threonine <=> 2-Oxobutanoate + Ammonia (R00996, EC 4.3.1.19). Catalysed by threonine dehydratase: AV944_13785, AV944_14620.
* Links Echinenone and 3'-Hydroxyechinenone. Echinenone + 2 Reduced ferredoxin + H+ + Oxygen <=> 3'-Hydroxyechinenone + 2 Oxidized ferredoxin + H2O (R07561, EC 1.14.15.24). Catalysed by beta-carotene 3-hydroxylase: AV944_02080.
* Links 3'-Hydroxyechinenone and Adonixanthin. 3'-Hydroxyechinenone + 2 Reduced ferredoxin + H+ + Oxygen <=> Adonixanthin + 2 Oxidized ferredoxin + H2O (R07569, EC 1.14.15.24). Catalysed by beta-carotene 3-hydroxylase: AV944_02080.
* Echinenone <=> 3-Hydroxyechinenone. Echinenone + 2 Reduced ferredoxin + H+ + Oxygen <=> 3-Hydroxyechinenone + 2 Oxidized ferredoxin + H2O (R07562, EC 1.14.15.24). Catalysed by beta-carotene 3-hydroxylase: AV944_02080.
* 3-Hydroxyechinenone <=> Adonixanthin. 3-Hydroxyechinenone + 2 Reduced ferredoxin + H+ + Oxygen <=> Adonixanthin + 2 Oxidized ferredoxin + H2O (R07570, EC 1.14.15.24). Catalysed by beta-carotene 3-hydroxylase: AV944_02080.
* Penicillin <=> Penicilloic acid. Penicillin + H2O <=> Penicilloic acid (R06363, EC 3.5.2.6). Catalysed by beta-lactamase class A: AV944_02705, AV944_09700.
* Fe-coproporphyrin III <=> Coproporphyrin III. Fe-coproporphyrin III + 2 H+ <=> Coproporphyrin III + Fe2+ (R11329, EC 4.99.1.9). Catalysed by protoporphyrin/coproporphyrin ferrochelatase: hemH.
* Aminofructose 6-phosphate <=> Iminoerythrose 4-phosphate. Aminofructose 6-phosphate + D-Ribose 5-phosphate <=> Iminoerythrose 4-phosphate + Sedoheptulose 7-phosphate (R06590, EC 2.2.1.1). Catalysed by transketolase: AV944_14850.
* AMP <=> ADP. ATP + AMP <=> 2 ADP (R00127, EC 2.7.4.3). Catalysed by adenylate kinase: AV944_04985.
* IMP <=> 1-(5'-Phosphoribosyl)-5-formamido-4-imidazolecarboxamide. IMP + H2O <=> 1-(5'-Phosphoribosyl)-5-formamido-4-imidazolecarboxamide (R01127, EC 3.5.4.10). Catalysed by phosphoribosylaminoimidazolecarboxamide formyltransferase / IMP cyclohydrolase: purH (AV944_02690).
* IMP <=> Xanthosine 5'-phosphate. IMP + NAD+ + H2O <=> Xanthosine 5'-phosphate + NADH + H+ (R01130, EC 1.1.1.205). Catalysed by IMP dehydrogenase: AV944_11445.
* Xanthosine 5'-phosphate <=> Xanthosine. Xanthosine 5'-phosphate + H2O <=> Xanthosine + Orthophosphate (R02719, EC 3.1.3.5). Catalysed by 5'/3'-nucleotidase: AV944_12465.
* L-Asparagine <=> L-Aspartate. L-Asparagine + H2O <=> L-Aspartate + Ammonia (R00485, EC 3.5.1.1). Catalysed by L-asparaginase / beta-aspartyl-peptidase: AV944_02955.
* Sulfate <=> Adenylyl sulfate. ATP + Sulfate <=> Diphosphate + Adenylyl sulfate (R00529, EC 2.7.7.4). Catalysed by sulfate adenylyltransferase subunit 2: AV944_11840.
* L-Asparagine <=> L-Aspartate. ATP + L-Aspartate + L-Glutamine + H2O <=> AMP + Diphosphate + L-Asparagine + L-Glutamate (R00578, EC 6.3.5.4). Catalysed by asparagine synthase (glutamine-hydrolysing): AV944_13790.
* N-Acetylornithine <=> L-Ornithine. N-Acetylornithine + H2O <=> Acetate + L-Ornithine (R00669, EC 3.5.1.16). Catalysed by acetylornithine deacetylase: AV944_05665.
* Ethanol <=> Acetaldehyde. Ethanol + NADP+ <=> Acetaldehyde + NADPH + H+ (R00746, EC 1.1.1.2). Catalysed by alcohol dehydrogenase (NADP+): AV944_02805.
* Ethanol <=> Acetaldehyde. Ethanol + NAD+ <=> Acetaldehyde + NADH + H+ (R00754, EC 1.1.1.1). Catalysed by S-(hydroxymethyl)glutathione dehydrogenase / alcohol dehydrogenase: AV944_14260; alcohol dehydrogenase, propanol-preferring: AV944_01540.
* 5-Phosphoribosylamine <=> 5-Phospho-alpha-D-ribose 1-diphosphate. 5-Phosphoribosylamine + Diphosphate + L-Glutamate <=> L-Glutamine + 5-Phospho-alpha-D-ribose 1-diphosphate + H2O (R01072, EC 2.4.2.14). Catalysed by amidophosphoribosyltransferase: AV944_08745.
* L-Leucine <=> 4-Methyl-2-oxopentanoate. L-Leucine + H2O + NAD+ <=> 4-Methyl-2-oxopentanoate + Ammonia + NADH + H+ (R01088, EC 1.4.1.9). Catalysed by leucine dehydrogenase: AV944_05985, AV944_16480.
* L-Leucine <=> 4-Methyl-2-oxopentanoate. L-Leucine + 2-Oxoglutarate <=> 4-Methyl-2-oxopentanoate + L-Glutamate (R01090, EC 2.6.1.42). Catalysed by branched-chain amino acid aminotransferase: AV944_08410.
* alpha-D-Glucose <=> beta-D-Glucose (R01602, EC 5.1.3.3). Catalysed by aldose 1-epimerase: AV944_00275.
* beta-D-Glucose <=> beta-D-Glucose 6-phosphate. ATP + beta-D-Glucose <=> ADP + beta-D-Glucose 6-phosphate (R01600, EC 2.7.1.2). Catalysed by glucokinase: AV944_12245.
* Apo-[acyl-carrier protein] <=> Acyl-carrier protein. CoA + Apo-[acyl-carrier protein] <=> Adenosine 3',5'-bisphosphate + Acyl-carrier protein (R01625, EC 2.7.8.7). Catalysed by holo-[acyl-carrier protein] synthase: AV944_02840.
* alpha-D-Glucose <=> alpha-D-Glucose 6-phosphate. ATP + alpha-D-Glucose <=> ADP + alpha-D-Glucose 6-phosphate (R01786, EC 2.7.1.2). Catalysed by glucokinase: AV944_12245.
* N-Acetylornithine <=> N-Acetyl-L-glutamate 5-semialdehyde. N-Acetylornithine + 2-Oxoglutarate <=> N-Acetyl-L-glutamate 5-semialdehyde + L-Glutamate (R02283, EC 2.6.1.11). Catalysed by acetylornithine/N-succinyldiaminopimelate aminotransferase: AV944_15635.
* Bilirubin beta-diglucuronide <=> D-Urobilinogen. Bilirubin beta-diglucuronide + 2 H2O + 3 Reduced acceptor <=> D-Urobilinogen + 2 D-Glucuronate + 3 Acceptor (R04979, EC 3.2.1.31). Catalysed by beta-glucuronidase: AV944_08990.
* Prunasin <=> Mandelonitrile. Prunasin + H2O <=> Mandelonitrile + D-Glucose (R02558, EC 3.2.1.21). Catalysed by beta-glucosidase: AV944_07190, AV944_10250, AV944_11910, AV944_13185; beta-glucosidase: AV944_06955.
* Prunasin <=> Amygdalin. Prunasin + D-Glucose <=> Amygdalin + H2O (R02985, EC 3.2.1.21). Catalysed by beta-glucosidase: AV944_07190, AV944_10250, AV944_11910, AV944_13185; beta-glucosidase: AV944_06955.
* (S)-3-Hydroxybutanoyl-CoA <=> Crotonoyl-CoA. (S)-3-Hydroxybutanoyl-CoA <=> Crotonoyl-CoA + H2O (R03026, EC 4.2.1.17). Catalysed by enoyl-CoA hydratase: AV944_16605.
* Links (S)-2-Methylbutanoyl-CoA and CoA. (S)-2-Methylbutanoyl-CoA + Enzyme N6-(dihydrolipoyl)lysine <=> CoA + [Dihydrolipoyllysine-residue (2-methylpropanoyl)transferase] S-(2-methylbutanoyl)dihydrolipoyllysine (R03174, EC 2.3.1.168). Catalysed by 2-oxoisovalerate dehydrogenase E2 component (dihydrolipoyl transacylase): AV944_00675.
* 5-Phosphoribosylamine <=> 5'-Phosphoribosylglycinamide. ATP + 5-Phosphoribosylamine + Glycine <=> ADP + Orthophosphate + 5'-Phosphoribosylglycinamide (R04144, EC 6.3.4.13). Catalysed by phosphoribosylamine---glycine ligase: AV944_03820.
* 5'-Phosphoribosylglycinamide <=> 5'-Phosphoribosyl-N-formylglycinamide. 10-Formyltetrahydrofolate + 5'-Phosphoribosylglycinamide <=> Tetrahydrofolate + 5'-Phosphoribosyl-N-formylglycinamide (R04325, EC 2.1.2.2). Catalysed by phosphoribosylglycinamide formyltransferase 1: AV944_11380.
* 5'-Phosphoribosyl-N-formylglycinamide <=> 2-(Formamido)-N1-(5'-phosphoribosyl)acetamidine. ATP + 5'-Phosphoribosyl-N-formylglycinamide + L-Glutamine + H2O <=> ADP + Orthophosphate + 2-(Formamido)-N1-(5'-phosphoribosyl)acetamidine + L-Glutamate (R04463, EC 6.3.5.3). Catalysed by phosphoribosylformylglycinamidine synthase subunit PurS: AV944_05445; phosphoribosylformylglycinamidine synthase subunit PurQ / glutaminase: AV944_05440; phosphoribosylformylglycinamidine synthase subunit PurL: AV944_10370.
* 2-(Formamido)-N1-(5'-phosphoribosyl)acetamidine <=> Aminoimidazole ribotide. ATP + 2-(Formamido)-N1-(5'-phosphoribosyl)acetamidine <=> ADP + Orthophosphate + Aminoimidazole ribotide (R04208, EC 6.3.3.1). Catalysed by phosphoribosylformylglycinamidine cyclo-ligase: AV944_11375.
* Aminoimidazole ribotide <=> 5-Carboxyamino-1-(5-phospho-D-ribosyl)imidazole. ATP + Aminoimidazole ribotide + HCO3- <=> ADP + Orthophosphate + 5-Carboxyamino-1-(5-phospho-D-ribosyl)imidazole (R07404, EC 6.3.4.18). Catalysed by 5-(carboxyamino)imidazole ribonucleotide synthase: AV944_03885.
* 5-Carboxyamino-1-(5-phospho-D-ribosyl)imidazole <=> 1-(5-Phospho-D-ribosyl)-5-amino-4-imidazolecarboxylate (R07405, EC 5.4.99.18). Catalysed by 5-(carboxyamino)imidazole ribonucleotide mutase: purE (AV944_03890).
* 1-(5-Phospho-D-ribosyl)-5-amino-4-imidazolecarboxylate <=> 1-(5'-Phosphoribosyl)-5-amino-4-(N-succinocarboxamide)-imidazole. ATP + 1-(5-Phospho-D-ribosyl)-5-amino-4-imidazolecarboxylate + L-Aspartate <=> ADP + Orthophosphate + 1-(5'-Phosphoribosyl)-5-amino-4-(N-succinocarboxamide)-imidazole (R04591, EC 6.3.2.6). Catalysed by phosphoribosylaminoimidazole-succinocarboxamide synthase: AV944_05450.
* 1-(5'-Phosphoribosyl)-5-amino-4-(N-succinocarboxamide)-imidazole <=> 1-(5'-Phosphoribosyl)-5-amino-4-imidazolecarboxamide. 1-(5'-Phosphoribosyl)-5-amino-4-(N-succinocarboxamide)-imidazole <=> Fumarate + 1-(5'-Phosphoribosyl)-5-amino-4-imidazolecarboxamide (R04559, EC 4.3.2.2). Catalysed by adenylosuccinate lyase: AV944_15185.
* 1-(5'-Phosphoribosyl)-5-amino-4-imidazolecarboxamide <=> 1-(5'-Phosphoribosyl)-5-formamido-4-imidazolecarboxamide. 10-Formyltetrahydrofolate + 1-(5'-Phosphoribosyl)-5-amino-4-imidazolecarboxamide <=> Tetrahydrofolate + 1-(5'-Phosphoribosyl)-5-formamido-4-imidazolecarboxamide (R04560, EC 2.1.2.3). Catalysed by phosphoribosylaminoimidazolecarboxamide formyltransferase / IMP cyclohydrolase: purH.
* (2S,3S)-3-Hydroxy-2-methylbutanoyl-CoA <=> 2-Methylbut-2-enoyl-CoA. (2S,3S)-3-Hydroxy-2-methylbutanoyl-CoA <=> 2-Methylbut-2-enoyl-CoA + H2O (R04204, EC 4.2.1.17). Catalysed by enoyl-CoA hydratase: AV944_16605.
* 2-Octaprenyl-6-methoxy-1,4-benzoquinone <=> 2-Octaprenyl-3-methyl-6-methoxy-1,4-benzoquinone. 2-Octaprenyl-6-methoxy-1,4-benzoquinone + S-Adenosyl-L-methionine <=> 2-Octaprenyl-3-methyl-6-methoxy-1,4-benzoquinone + S-Adenosyl-L-homocysteine (R04990). Catalysed by demethylmenaquinone methyltransferase / 2-methoxy-6-polyprenyl-1,4-benzoquinol methylase: ubiE.
* 2-Octaprenyl-3-methyl-5-hydroxy-6-methoxy-1,4-benzoquinone <=> Ubiquinone-8. 2-Octaprenyl-3-methyl-5-hydroxy-6-methoxy-1,4-benzoquinone + S-Adenosyl-L-methionine <=> Ubiquinone-8 + S-Adenosyl-L-homocysteine (R05614, EC 2.1.1.64). Catalysed by 2-polyprenyl-6-hydroxyphenyl methylase / 3-demethylubiquinone-9 3-methyltransferase: AV944_02890.
* Lathosterol <=> 7-Dehydrocholesterol. Lathosterol + 2 Ferrocytochrome b5 + Oxygen + 2 H+ <=> 7-Dehydrocholesterol + 2 Ferricytochrome b5 + 2 H2O (R07215, EC 1.14.19.20). Catalysed by Delta7-sterol 5-desaturase: AV944_01265.
* UDP-glucose <=> D-Glucose 1-phosphate. UTP + D-Glucose 1-phosphate <=> Diphosphate + UDP-glucose (R00289, EC 2.7.7.9). Catalysed by UTP--glucose-1-phosphate uridylyltransferase: AV944_06430.
* UDP-glucose <=> Amylose. UDP-glucose + Amylose <=> UDP + Amylose (R00292, EC 2.4.1.11). Catalysed by glycogen synthase: AV944_14915.
* D-Fructose <=> D-Fructose 6-phosphate. ATP + D-Fructose <=> ADP + D-Fructose 6-phosphate (R00760, EC 2.7.1.4). Catalysed by fructokinase: AV944_05145.
* UDP-glucose <=> Sucrose 6'-phosphate. UDP-glucose + D-Fructose 6-phosphate <=> UDP + Sucrose 6'-phosphate (R00766, EC 2.4.1.14). Catalysed by sucrose-phosphate synthase: AV944_13210.
* Sucrose <=> D-Fructose. Sucrose + H2O <=> D-Fructose + D-Glucose (R00801, EC 3.2.1.20). Catalysed by alpha-glucosidase: AV944_08975, AV944_13090.
* UDP-glucose <=> alpha,alpha'-Trehalose 6-phosphate. UDP-glucose + alpha-D-Glucose 6-phosphate <=> UDP + alpha,alpha'-Trehalose 6-phosphate (R02737, EC 2.4.1.15). Catalysed by trehalose 6-phosphate synthase: AV944_17370.
* alpha,alpha'-Trehalose 6-phosphate <=> alpha,alpha-Trehalose. alpha,alpha'-Trehalose 6-phosphate + H2O <=> alpha,alpha-Trehalose + Orthophosphate (R02778, EC 3.1.3.12). Catalysed by trehalose 6-phosphate phosphatase: AV944_17360.
* (S)-3-Methyl-2-oxopentanoic acid + Enzyme N6-(lipoyl)lysine <=> [Dihydrolipoyllysine-residue (2-methylpropanoyl)transferase] S-(2-methylbutanoyl)dihydrolipoyllysine + CO2 (R04225, EC 1.2.4.4). Catalysed by 2-oxoisovalerate dehydrogenase E1 component subunit alpha: AV944_00685; 2-oxoisovalerate dehydrogenase E1 component subunit beta: AV944_00680.
* Prephytoene diphosphate <=> all-trans-Phytoene + Diphosphate (R07270, EC 2.5.1.32). Catalysed by 15-cis-phytoene synthase: AV944_01240, AV944_08795.
* Episterol + 2 Ferrocytochrome b5 + Oxygen + 2 H+ <=> 5,7,24(28)-Ergostatrienol + 2 Ferricytochrome b5 + 2 H2O (R07505). Catalysed by Delta7-sterol 5-desaturase: AV944_01265.
* Enzyme N6-(dihydrolipoyl)lysine + NAD+ <=> Enzyme N6-(lipoyl)lysine + NADH + H+ (R07618, EC 1.8.1.4). Catalysed by dihydrolipoyl dehydrogenase: AV944_14555, AV944_16195.

Other genes on the map
* AV944_15110: pyruvate, phosphate dikinase [K01006; EC 2.7.9.1]
* AV944_01700: phosphate acyltransferase [K03621; EC 2.3.1.274]

Modules complete in this genome
* Valine/isoleucine biosynthesis, pyruvate => valine / 2-oxobutanoate => isoleucine (M00019)
* Cysteine biosynthesis, serine => cysteine (M00021)
* Shikimate pathway, phosphoenolpyruvate + erythrose-4P => chorismate (M00022)
* Tryptophan biosynthesis, chorismate => tryptophan (M00023)
* Phenylalanine biosynthesis, chorismate => phenylpyruvate => phenylalanine (M00024)
* Histidine biosynthesis, PRPP => histidine (M00026)
* Tyrosine biosynthesis, chorismate => arogenate => tyrosine (M00040)
* Glyoxylate cycle (M00012)
* Threonine biosynthesis, aspartate => homoserine => threonine (M00018)
* Lycopene biosynthesis, geranylgeranyl-PP => lycopene (M00097)
* Leucine biosynthesis, 2-oxoisovalerate => 2-oxoisocaproate (M00432)
* Zeaxanthin biosynthesis, lycopene => beta-carotene => zeaxanthin (M01045)
